00061 - Fatty acid biosynthesis in an organism or community that the file does not name
Subsystem of p-thermo_repair (HaijiaoShi/BIM), a genome-scale metabolic model of an organism or community that the file does not name. It holds 169 reactions and 10 genes.

1. acetyl-CoA:carbon-dioxide ligase (ADP-forming), EC 6.4.1.2
   Acetyl-CoA + ATP + HCO3- → ADP + Malonyl-CoA + Orthophosphate  (cytosol)
   Genes: RTMO00015 or RTMO02432 or RTMO02431

2. Malonyl-CoA:[acyl-carrier-protein] S-malonyltransferase, EC 2.3.1.85, 2.3.1.86, 2.3.1.0, 2.3.1.39, 2.3.1.-
   Acyl-carrier + Malonyl-CoA ⇌ CoA + H+ + Malonyl-[acyl-carrier  (cytosol)
   Genes: RTMO12345

3. Acyl-[acyl-carrier-protein]:malonyl-[acyl-carrier-protein] C-acyltransferase (decarboxylating), EC 2.3.1.180, 2.3.1.85, 2.3.1.86, 2.3.1.179, 2.3.1.-, 2.3.1.41
   Acetyl-[acyl-carrier + H+ + Malonyl-[acyl-carrier → Acyl-carrier + Acetoacetyl-[acp] + CO2  (cytosol)
   Genes: RTMO12345

4. acetyl-CoA:[acyl-carrier-protein] S-acetyltransferase, EC 2.3.1.180, 2.3.1.85, 2.3.1.86, 2.3.1.179, 2.3.1.-, 2.3.1.38, 2.3.1.41
   Acyl-carrier + Acetyl-CoA ⇌ Acetyl-[acyl-carrier + CoA  (cytosol)
   Genes: RTMO02786 or RTMO02784

5. 3-oxoacyl-[acyl-carrier-protein] reductase (n-C4:0), EC 1.1.1.100
   Acetoacetyl-[acp] + H+ + NADPH → (3R)-3-Hydroxybutanoyl-[acyl-carrier + NADP+  (cytosol)
   Genes: RTMO06146

6. (3R)-3-Hydroxybutanoyl-[acyl-carrier-protein] hydro-lyase, EC 2.3.1.85, 2.3.1.86, 2.3.1.-, 4.2.1.59
   (3R)-3-Hydroxybutanoyl-[acyl-carrier → But-2-enoyl-[acyl-carrier + Water  (cytosol)
   Genes: RTMO12345

7. butyryl-[acp]:NAD+ trans-2-oxidoreductase, EC 1.3.1.9, 2.3.1.-
   But-2-enoyl-[acyl-carrier + H+ + NADH → Butyryl-[acp] + NAD+  (cytosol)
   Genes: RTMO12345

8. butyryl-[acyl-carrier protein]:malonyl-[acyl-carrier-protein] C-acyltransferase (decarboxylating), EC 2.3.1.41, 2.3.1.85, 2.3.1.86, 2.3.1.179, 2.3.1.-
   Butyryl-[acp] + H+ + Malonyl-[acyl-carrier → 3-Oxohexanoyl-[acp] + Acyl-carrier + CO2  (cytosol)
   Genes: RTMO12345

9. (3R)-3-Hydroxyhexanoyl-[acyl-carrier-protein]:NADP+ oxidoreductase, EC 2.3.1.86, 2.3.1.-, 2.3.1.85, 1.1.1.100
   3-Hydroxyhexanoyl-[acp] + NADP+ ⇌ 3-Oxohexanoyl-[acp] + H+ + NADPH  (cytosol)
   Genes: RTMO12345

10. Enoyl-[acyl-carrier-protein] reductase (NADPH) (n-C4:0), EC 2.3.1.86
   But-2-enoyl-[acyl-carrier + H+ + NADPH → Butyryl-[acp] + NADP+  (cytosol)
   Genes: RTMO12345

11. hexanoyl-[acyl-carrier protein]:malonyl-[acyl-carrier-protein] C-acyltransferase (decarboxylating), EC 2.3.1.41, 2.3.1.85, 2.3.1.86, 2.3.1.179, 2.3.1.-
   H+ + Hexanoyl-ACP (n-C6:0ACP) + Malonyl-[acyl-carrier → 3-Oxooctanoyl-[acp] + Acyl-carrier + CO2  (cytosol)
   Genes: RTMO12345

12. (3R)-3-Hydroxyoctanoyl-[acyl-carrier-protein]:NADP+ oxidoreductase, EC 2.3.1.86, 2.3.1.-, 2.3.1.85, 1.1.1.100
   (3R)-3-Hydroxyoctanoyl-[acyl-carrier + NADP+ ⇌ 3-Oxooctanoyl-[acp] + H+ + NADPH  (cytosol)
   Genes: RTMO12345

13. Octanoyl-[acyl-carrier protein]:malonyl-[acyl-carrier-protein] C-acyltransferase (decarboxylating), EC 2.3.1.41, 2.3.1.85, 2.3.1.86, 2.3.1.179, 2.3.1.-
   H+ + Malonyl-[acyl-carrier + Octanoyl-[acp] → 3-Oxodecanoyl-[acp] + Acyl-carrier + CO2  (cytosol)
   Genes: RTMO12345

14. (3R)-3-Hydroxydecanoyl-[acyl-carrier-protein]:NADP+ oxidoreductase, EC 2.3.1.86, 2.3.1.-, 2.3.1.85, 1.1.1.100
   (3R)-3-Hydroxydecanoyl-[acyl-carrier + NADP+ ⇌ 3-Oxodecanoyl-[acp] + H+ + NADPH  (cytosol)
   Genes: RTMO12345

15. Decanoyl-[acyl-carrier protein]:malonyl-[acyl-carrier-protein] C-acyltransferase (decarboxylating), EC 2.3.1.41, 2.3.1.85, 2.3.1.86, 2.3.1.179, 2.3.1.-
   Decanoyl-[acp] + H+ + Malonyl-[acyl-carrier → 3-Oxododecanoyl-[acp] + Acyl-carrier + CO2  (cytosol)
   Genes: RTMO12345

16. (3R)-3-Hydroxydodecanoyl-[acyl-carrier-protein]:NADP+ oxidoreductase, EC 2.3.1.86, 2.3.1.-, 2.3.1.85, 1.1.1.100
   (R)-3-Hydroxydodecanoyl-[acp] + NADP+ ⇌ 3-Oxododecanoyl-[acp] + H+ + NADPH  (cytosol)
   Genes: RTMO12345

17. dodecanoyl-[acyl-carrier-protein]:malonyl-[acyl-carrier-protein] C-acyltransferase (decarboxylating), EC 2.3.1.41, 2.3.1.85, 2.3.1.86, 2.3.1.179, 2.3.1.-
   Dodecanoyl-[acyl-carrier + H+ + Malonyl-[acyl-carrier → 5-Hydroxy-2,4-dioxopentanoate + Acyl-carrier + CO2  (cytosol)
   Genes: RTMO12345

18. (3R)-3-Hydroxytetradecanoyl-[acyl-carrier-protein]:NADP+ oxidoreductase, EC 2.3.1.86, 2.3.1.-, 2.3.1.85, 1.1.1.100
   (3R)-3-Hydroxytetradecanoyl-[acyl-carrier + NADP+ ⇌ 5-Hydroxy-2,4-dioxopentanoate + H+ + NADPH  (cytosol)
   Genes: RTMO12345

19. Tetradecanoyl-[acyl-carrier protein]:malonyl-[acyl-carrier-protein] C-acyltransferase (decarboxylating), EC 2.3.1.41, 2.3.1.85, 2.3.1.86, 2.3.1.179, 2.3.1.-
   H+ + Malonyl-[acyl-carrier + Tetradecanoyl-[acp] → 3-Oxohexadecanoyl-[acp] + Acyl-carrier + CO2  (cytosol)
   Genes: RTMO12345

20. (3R)-3-Hydroxypalmitoyl-[acyl-carrier-protein]:NADP+ oxidoreductase, EC 2.3.1.86, 2.3.1.-, 2.3.1.85, 1.1.1.100
   (3R)-3-Hydroxypalmitoyl-[acyl-carrier + NADP+ ⇌ 3-Oxohexadecanoyl-[acp] + H+ + NADPH  (cytosol)
   Genes: RTMO12345

21. beta-ketoacyl-[acyl-carrier-protein] synthase I, EC 2.3.1.41, 2.3.1.179, 2.3.1.199, 2.3.1.-
   H+ + Malonyl-[acyl-carrier + Hexadecanoyl-[acp] → Acyl-carrier + CO2 + 3-Oxostearoyl-[acp]  (cytosol)
   Genes: RTMO12345

22. L-xylulose reductase, EC 1.1.1.100, 2.3.1.-
   H+ + NADPH + 3-Oxostearoyl-[acp] ⇌ 3-Hydroxyoctadecanoyl-[acp] + NADP+  (cytosol)
   Genes: RTMO12345

23. 3-hydroxyacyl-[acyl-carrier-protein] dehydratase (n-C18:0), EC 4.2.1.61, 4.2.1.-, 2.3.1.-
   3-Hydroxyoctadecanoyl-[acp] → Water + (2E)-Octadecenoyl-[acp]  (cytosol)
   Genes: RTMO12345

24. octadecanoyl-[acp]:NAD+ trans-2-oxidoreductase, EC 1.3.1.9, 1.3.1.-, 2.3.1.-
   H+ + NADH + (2E)-Octadecenoyl-[acp] → NAD+ + Octadecanoyl-[acyl-carrier protein]  (cytosol)
   Genes: RTMO12345

25. Enoyl-[acyl-carrier-protein] reductase (NADPH) (n-C18:0), EC 1.3.1.10
   H+ + NADPH + (2E)-Octadecenoyl-[acp] → NADP+ + Octadecanoyl-[acyl-carrier protein]  (cytosol)
   Genes: RTMO12345

26. Beta-ketoacyl-ACP synthase (2), EC 2.3.1.180
   Acetyl-CoA + H+ + Malonyl-[acyl-carrier → Acetoacetyl-[acp] + CO2 + CoA  (cytosol)
   Genes: RTMO06147

27. 3-oxopentanoyl-[acyl-carrier-protein] synthase (n-C5:0)
   H+ + Malonyl-[acyl-carrier + Propionyl-ACP → 3-oxopentanoyl-ACP + Acyl-carrier + CO2  (cytosol)
   Genes: RTMO12345

28. 3-oxoacyl-[acyl-carrier-protein] reductase (n-C5:0)
   3-oxopentanoyl-ACP + H+ + NADPH → 3-Hydroxypentanoyl-[acp] + NADP+  (cytosol)
   Genes: RTMO12345

29. 3-hydroxyacyl-[acyl-carrier-protein] dehydratase (n-C5:0)
   3-Hydroxypentanoyl-[acp] → Water + Trans-Pent-2-enoyl-[acyl-carrier protein]  (cytosol)
   Genes: RTMO12345

30. pentanoyl-[acp]:NAD+ trans-2-oxidoreductase
   H+ + NADH + Trans-Pent-2-enoyl-[acyl-carrier protein] → NAD+ + pentanoyl-ACP(n-C5:0ACP)  (cytosol)
   Genes: RTMO12345

31. 3-oxoheptanoyl-[acyl-carrier-protein] synthase (n-C7:0)
   H+ + Malonyl-[acyl-carrier + pentanoyl-ACP(n-C5:0ACP) → 3-oxoheptanoyl-ACP + Acyl-carrier + CO2  (cytosol)
   Genes: RTMO12345

32. 3-oxoacyl-[acyl-carrier-protein] reductase (n-C7:0)
   3-oxoheptanoyl-ACP + H+ + NADPH → 3-Hydroxyheptanoyl-[acp] + NADP+  (cytosol)
   Genes: RTMO12345

33. 3-hydroxyacyl-[acyl-carrier-protein] dehydratase (n-C7:0)
   3-Hydroxyheptanoyl-[acp] → Water + Trans-Hept-2-enoyl-[acyl-carrier protein]  (cytosol)
   Genes: RTMO12345

34. heptanoyl-[acp]:NAD+ trans-2-oxidoreductase
   H+ + NADH + Trans-Hept-2-enoyl-[acyl-carrier protein] → heptanoyl-ACP(n-C7:0ACP) + NAD+  (cytosol)
   Genes: RTMO12345

35. 3-oxononanoyl-[acyl-carrier-protein] synthase (n-C9:0)
   H+ + heptanoyl-ACP(n-C7:0ACP) + Malonyl-[acyl-carrier → 3-oxononanoyl-ACP + Acyl-carrier + CO2  (cytosol)
   Genes: RTMO12345

36. 3-oxoacyl-[acyl-carrier-protein] reductase (n-C9:0)
   3-oxononanoyl-ACP + H+ + NADPH → 3-Hydroxynonanoyl-[acp] + NADP+  (cytosol)
   Genes: RTMO12345

37. 3-hydroxyacyl-[acyl-carrier-protein] dehydratase (n-C9:0)
   3-Hydroxynonanoyl-[acp] → Water + Trans-Non-2-enoyl-[acyl-carrier protein]  (cytosol)
   Genes: RTMO12345

38. nonanoyl-[acp]:NAD+ trans-2-oxidoreductase
   H+ + NADH + Trans-Non-2-enoyl-[acyl-carrier protein] → NAD+ + nonanoyl-ACP(n-C9:0ACP)  (cytosol)
   Genes: RTMO12345

39. 3-oxoundecanoyl-[acyl-carrier-protein] synthase (n-C11:0)
   H+ + Malonyl-[acyl-carrier + nonanoyl-ACP(n-C9:0ACP) → 3-oxoundecanoyl-ACP + Acyl-carrier + CO2  (cytosol)
   Genes: RTMO12345

40. 3-oxoacyl-[acyl-carrier-protein] reductase (n-C11:0)
   3-oxoundecanoyl-ACP + H+ + NADPH → 3-Hydroxyundecanoyl-[acp] + NADP+  (cytosol)
   Genes: RTMO12345

41. 3-hydroxyacyl-[acyl-carrier-protein] dehydratase (n-C11:0)
   3-Hydroxyundecanoyl-[acp] → Water + Trans-Undec-2-enoyl-[acyl-carrier protein]  (cytosol)
   Genes: RTMO12345

42. Undecanoyl-[acp]:NAD+ trans-2-oxidoreductase
   H+ + NADH + Trans-Undec-2-enoyl-[acyl-carrier protein] → NAD+ + Undecanoyl-ACP(n-C11:0ACP)  (cytosol)
   Genes: RTMO12345

43. 3-oxotridecanoyl-[acyl-carrier-protein] synthase (n-C13:0)
   H+ + Malonyl-[acyl-carrier + Undecanoyl-ACP(n-C11:0ACP) → 3-oxotridecanoyl-ACP + Acyl-carrier + CO2  (cytosol)
   Genes: RTMO12345

44. 3-oxoacyl-[acyl-carrier-protein] reductase (n-C13:0)
   3-oxotridecanoyl-ACP + H+ + NADPH → 3-Hydroxytridecanoyl-[acp] + NADP+  (cytosol)
   Genes: RTMO12345

45. 3-hydroxyacyl-[acyl-carrier-protein] dehydratase (n-C13:0)
   3-Hydroxytridecanoyl-[acp] → Water + Trans-Tridec-2-enoyl-[acyl-carrier protein]  (cytosol)
   Genes: RTMO12345

46. Tridecanoyl-[acp]:NAD+ trans-2-oxidoreductase
   H+ + NADH + Trans-Tridec-2-enoyl-[acyl-carrier protein] → NAD+ + Tridecanoyl-ACP(n-C13:0ACP)  (cytosol)
   Genes: RTMO12345

47. 3-oxopentadecanoyl-[acyl-carrier-protein] synthase (n-C15:0)
   H+ + Malonyl-[acyl-carrier + Tridecanoyl-ACP(n-C13:0ACP) → 3-oxopentadecanoyl-ACP + Acyl-carrier + CO2  (cytosol)
   Genes: RTMO12345

48. 3-oxoacyl-[acyl-carrier-protein] reductase (n-C15:0)
   3-oxopentadecanoyl-ACP + H+ + NADPH → 3-Hydroxypentadecanoyl-[acp] + NADP+  (cytosol)
   Genes: RTMO12345

49. 3-hydroxyacyl-[acyl-carrier-protein] dehydratase (n-C15:0)
   3-Hydroxypentadecanoyl-[acp] → Water + Trans-Pentadec-2-enoyl-[acyl-carrier protein]  (cytosol)
   Genes: RTMO12345

50. Pentadecanoyl-[acp]:NAD+ trans-2-oxidoreductase
   H+ + NADH + Trans-Pentadec-2-enoyl-[acyl-carrier protein] → NAD+ + Pentadecanoyl-ACP(n-C15:0ACP)  (cytosol)
   Genes: RTMO12345

51. 3-oxoheptadecanoyl-[acyl-carrier-protein] synthase (n-C17:0)
   H+ + Malonyl-[acyl-carrier + Pentadecanoyl-ACP(n-C15:0ACP) → 3-oxoheptadecnoyl-ACP + Acyl-carrier + CO2  (cytosol)
   Genes: RTMO12345

52. 3-oxoacyl-[acyl-carrier-protein] reductase (n-C17:0)
   3-oxoheptadecnoyl-ACP + H+ + NADPH → 3-Hydroxyheptadecanoyl-[acp] + NADP+  (cytosol)
   Genes: RTMO12345

53. 3-hydroxyacyl-[acyl-carrier-protein] dehydratase (n-C17:0)
   3-Hydroxyheptadecanoyl-[acp] → Water + Trans-Heptadec-2-enoyl-[acyl-carrier protein]  (cytosol)
   Genes: RTMO12345

54. Heptadecanoyl-[acp]:NAD+ trans-2-oxidoreductase
   H+ + NADH + Trans-Heptadec-2-enoyl-[acyl-carrier protein] → Heptadecanoyl-ACP(n-C17:0ACP) + NAD+  (cytosol)
   Genes: RTMO12345

55. Heptadecanoyl-[acp]:NADP+ trans-2-oxidoreductase
   H+ + NADPH + Trans-Heptadec-2-enoyl-[acyl-carrier protein] → Heptadecanoyl-ACP(n-C17:0ACP) + NADP+  (cytosol)
   Genes: RTMO12345

56. Pentadecanoyl-[acp]:NADP+ trans-2-oxidoreductase
   H+ + NADPH + Trans-Pentadec-2-enoyl-[acyl-carrier protein] → NADP+ + Pentadecanoyl-ACP(n-C15:0ACP)  (cytosol)
   Genes: RTMO12345

57. Tridecanoyl-[acp]:NADP+ trans-2-oxidoreductase
   H+ + NADPH + Trans-Tridec-2-enoyl-[acyl-carrier protein] → NADP+ + Tridecanoyl-ACP(n-C13:0ACP)  (cytosol)
   Genes: RTMO12345

58. Undecanoyl-[acp]:NADP+ trans-2-oxidoreductase
   H+ + NADPH + Trans-Undec-2-enoyl-[acyl-carrier protein] → NADP+ + Undecanoyl-ACP(n-C11:0ACP)  (cytosol)
   Genes: RTMO12345

59. nonanoyl-[acp]:NADP+ trans-2-oxidoreductase
   H+ + NADPH + Trans-Non-2-enoyl-[acyl-carrier protein] → NADP+ + nonanoyl-ACP(n-C9:0ACP)  (cytosol)
   Genes: RTMO12345

60. heptanoyl-[acp]:NADP+ trans-2-oxidoreductase
   H+ + NADPH + Trans-Hept-2-enoyl-[acyl-carrier protein] → heptanoyl-ACP(n-C7:0ACP) + NADP+  (cytosol)
   Genes: RTMO12345

61. pentanoyl-[acp]:NADp+ trans-2-oxidoreductase
   H+ + NADPH + Trans-Pent-2-enoyl-[acyl-carrier protein] → NADP+ + pentanoyl-ACP(n-C5:0ACP)  (cytosol)
   Genes: RTMO12345

62. 3-oxo2methylhexanoyl-[acyl-carrier-protein] synthase (anteiso-C7:0)
   H+ + Malonyl-[acyl-carrier + 2-methylbutanoyl-ACP → 3-oxo2methylhexanoyl-ACP + Acyl-carrier + CO2  (cytosol)
   Genes: RTMO12345

63. 3-oxo-methyl-acyl-[acyl-carrier-protein] reductase (anteiso-C7:0)
   3-oxo2methylhexanoyl-ACP + H+ + NADPH → 3-Hydroxy-2-methylhexanoyl-[acp] + NADP+  (cytosol)
   Genes: RTMO12345

64. 3-hydroxy-methylacyl-[acyl-carrier-protein] dehydratase (anteiso-C7:0)
   3-Hydroxy-2-methylhexanoyl-[acp] → Water + Trans-2-methylhex-2-enoyl-[acyl-carrier protein]  (cytosol)
   Genes: RTMO12345

65. 2-Methyl-Hexanoyl-[acp]:NAD+ trans-2-oxidoreductase
   H+ + NADH + Trans-2-methylhex-2-enoyl-[acyl-carrier protein] → 2methyl-hexanoyl-ACP(anteiso-C7:0ACP) + NAD+  (cytosol)
   Genes: RTMO12345

66. 3-oxo2methyloctanoyl-[acyl-carrier-protein] synthase (anteiso-C9:0)
   2methyl-hexanoyl-ACP(anteiso-C7:0ACP) + H+ + Malonyl-[acyl-carrier → 3-oxo2methyloctanoyl-ACP + Acyl-carrier + CO2  (cytosol)
   Genes: RTMO12345

67. 3-oxo-methyl-acyl-[acyl-carrier-protein] reductase (anteiso-C9:0)
   3-oxo2methyloctanoyl-ACP + H+ + NADPH → 3-Hydroxy-2-methyloctanoyl-[acp] + NADP+  (cytosol)
   Genes: RTMO12345

68. 3-hydroxy-methylacyl-[acyl-carrier-protein] dehydratase (anteiso-C9:0)
   3-Hydroxy-2-methyloctanoyl-[acp] → Water + Trans-2-methyloct-2-enoyl-[acyl-carrier protein]  (cytosol)
   Genes: RTMO12345

69. 2-Methyl-Octanoyl-[acp]:NAD+ trans-2-oxidoreductase
   H+ + NADH + Trans-2-methyloct-2-enoyl-[acyl-carrier protein] → 2methyl-octanoyl-ACP(anteiso-C9:0ACP) + NAD+  (cytosol)
   Genes: RTMO12345

70. 3-oxo2methyldecanoyl-[acyl-carrier-protein] synthase (anteiso-C11:0)
   2methyl-octanoyl-ACP(anteiso-C9:0ACP) + H+ + Malonyl-[acyl-carrier → 3-oxo2methyldecanoyl-ACP + Acyl-carrier + CO2  (cytosol)
   Genes: RTMO12345

71. 3-oxo-methyl-acyl-[acyl-carrier-protein] reductase (anteiso-C11:0)
   3-oxo2methyldecanoyl-ACP + H+ + NADPH → 3-Hydroxy-2-methyldecanoyl-[acp] + NADP+  (cytosol)
   Genes: RTMO12345

72. 3-hydroxy-methylacyl-[acyl-carrier-protein] dehydratase (anteiso-C11:0)
   3-Hydroxy-2-methyldecanoyl-[acp] → Water + Trans-2-methyldec-2-enoyl-[acyl-carrier protein]  (cytosol)
   Genes: RTMO12345

73. 2-Methyl-Decanoyl-[acp]:NAD+ trans-2-oxidoreductase
   H+ + NADH + Trans-2-methyldec-2-enoyl-[acyl-carrier protein] → 2methyl-decanoyl-ACP(anteiso-C11:0ACP) + NAD+  (cytosol)
   Genes: RTMO12345

74. 3-oxo2methyldodecanoyl-[acyl-carrier-protein] synthase (anteiso-C13:0)
   2methyl-decanoyl-ACP(anteiso-C11:0ACP) + H+ + Malonyl-[acyl-carrier → 3-oxo2methyldodecanoyl-ACP + Acyl-carrier + CO2  (cytosol)
   Genes: RTMO12345

75. 3-oxo-methyl-acyl-[acyl-carrier-protein] reductase (anteiso-C13:0)
   3-oxo2methyldodecanoyl-ACP + H+ + NADPH → 3-Hydroxy-2-methyldodecanoyl-[acp] + NADP+  (cytosol)
   Genes: RTMO12345

76. 3-hydroxy-methylacyl-[acyl-carrier-protein] dehydratase (anteiso-C13:0)
   3-Hydroxy-2-methyldodecanoyl-[acp] → Water + Trans-2-methyldodec-2-enoyl-[acyl-carrier protein]  (cytosol)
   Genes: RTMO12345

77. 2-Methyl-Dodecanoyl-[acp]:NAD+ trans-2-oxidoreductase
   H+ + NADH + Trans-2-methyldodec-2-enoyl-[acyl-carrier protein] → 2methyl-dodecanoyl-ACP(anteiso-C13:0ACP) + NAD+  (cytosol)
   Genes: RTMO12345

78. 3-oxo2methyltetradecanoyl-[acyl-carrier-protein] synthase (anteiso-C15:0)
   2methyl-dodecanoyl-ACP(anteiso-C13:0ACP) + H+ + Malonyl-[acyl-carrier → 3-oxo2methyltetradecanoyl-ACP + Acyl-carrier + CO2  (cytosol)
   Genes: RTMO12345

79. 3-oxo-methyl-acyl-[acyl-carrier-protein] reductase (anteiso-C15:0)
   3-oxo2methyltetradecanoyl-ACP + H+ + NADPH → 3-Hydroxy-2-methyltetradecanoyl-[acp] + NADP+  (cytosol)
   Genes: RTMO12345

80. 3-hydroxy-methylacyl-[acyl-carrier-protein] dehydratase (anteiso-C15:0)
   3-Hydroxy-2-methyltetradecanoyl-[acp] → Water + Trans-2-methyltetradec-2-enoyl-[acyl-carrier protein]  (cytosol)
   Genes: RTMO12345

81. 2-Methyl-Tetradecanoyl-[acp]:NAD+ trans-2-oxidoreductase
   H+ + NADH + Trans-2-methyltetradec-2-enoyl-[acyl-carrier protein] → 2methyl-tetradecanoyl-ACP(anteiso-C15:0ACP) + NAD+  (cytosol)
   Genes: RTMO12345

82. 3-oxo2methylhexadecanoyl-[acyl-carrier-protein] synthase (anteiso-C17:0)
   2methyl-tetradecanoyl-ACP(anteiso-C15:0ACP) + H+ + Malonyl-[acyl-carrier → 3-oxo2methylhexadecanoyl-ACP + Acyl-carrier + CO2  (cytosol)
   Genes: RTMO12345

83. 3-oxo-methyl-acyl-[acyl-carrier-protein] reductase (anteiso-C17:0)
   3-oxo2methylhexadecanoyl-ACP + H+ + NADPH → 3-Hydroxy-2-methylhexadecanoyl-[acp] + NADP+  (cytosol)
   Genes: RTMO12345

84. 3-hydroxy-methylacyl-[acyl-carrier-protein] dehydratase (anteiso-C17:0)
   3-Hydroxy-2-methylhexadecanoyl-[acp] → Water + Trans-2-methylhexadec-2-enoyl-[acyl-carrier protein]  (cytosol)
   Genes: RTMO12345

85. 2-Methyl-Hexadecanoyl-[acp]:NAD+ trans-2-oxidoreductase
   H+ + NADH + Trans-2-methylhexadec-2-enoyl-[acyl-carrier protein] → 2methyl-hexadecanoyl-ACP(anteiso-C17:0ACP) + NAD+  (cytosol)
   Genes: RTMO12345

86. 2-Methyl-Hexadecanoyl-[acp]:NADp+ trans-2-oxidoreductase
   H+ + NADPH + Trans-2-methylhexadec-2-enoyl-[acyl-carrier protein] → 2methyl-hexadecanoyl-ACP(anteiso-C17:0ACP) + NADP+  (cytosol)
   Genes: RTMO12345

87. 2-Methyl-Tetradecanoyl-[acp]:NADp+ trans-2-oxidoreductase
   H+ + NADPH + Trans-2-methyltetradec-2-enoyl-[acyl-carrier protein] → 2methyl-tetradecanoyl-ACP(anteiso-C15:0ACP) + NADP+  (cytosol)
   Genes: RTMO12345

88. 2-Methyl-Dodecanoyl-[acp]:NADp+ trans-2-oxidoreductase
   H+ + NADPH + Trans-2-methyldodec-2-enoyl-[acyl-carrier protein] → 2methyl-dodecanoyl-ACP(anteiso-C13:0ACP) + NADP+  (cytosol)
   Genes: RTMO12345

89. 2-Methyl-Decanoyl-[acp]:NADp+ trans-2-oxidoreductase
   H+ + NADPH + Trans-2-methyldec-2-enoyl-[acyl-carrier protein] → 2methyl-decanoyl-ACP(anteiso-C11:0ACP) + NADP+  (cytosol)
   Genes: RTMO12345

90. 2-Methyl-Octanoyl-[acp]:NADp+ trans-2-oxidoreductase
   H+ + NADPH + Trans-2-methyloct-2-enoyl-[acyl-carrier protein] → 2methyl-octanoyl-ACP(anteiso-C9:0ACP) + NADP+  (cytosol)
   Genes: RTMO12345

91. 2-Methyl-Hexanoyl-[acp]:NADp+ trans-2-oxidoreductase
   H+ + NADPH + Trans-2-methylhex-2-enoyl-[acyl-carrier protein] → 2methyl-hexanoyl-ACP(anteiso-C7:0ACP) + NADP+  (cytosol)
   Genes: RTMO12345

92. 3-oxo3methylhexanoyl-[acyl-carrier-protein] synthase (iso-C7:0)
   H+ + 3-Methylbutanoyl-ACP + Malonyl-[acyl-carrier → 3-oxo3methylhexanoyl-ACP + Acyl-carrier + CO2  (cytosol)
   Genes: RTMO12345

93. 3-oxo-3-methyl-acyl-[acyl-carrier-protein] reductase (iso-C7:0)
   3-oxo3methylhexanoyl-ACP + H+ + NADPH → 3-Hydroxy-3-methylhexanoyl-[acp] + NADP+  (cytosol)
   Genes: RTMO12345

94. 3-hydroxy-3-methylacyl-[acyl-carrier-protein] dehydratase (iso-C7:0)
   3-Hydroxy-3-methylhexanoyl-[acp] → Water + Trans-3-methylhex-2-enoyl-[acyl-carrier protein]  (cytosol)
   Genes: RTMO12345

95. 3-Methyl-Hexanoyl-[acp]:NAD+ trans-2-oxidoreductase
   H+ + NADH + Trans-3-methylhex-2-enoyl-[acyl-carrier protein] → 3-methyl-hexanoyl-ACP(iso-C7:0ACP) + NAD+  (cytosol)
   Genes: RTMO12345

96. 3-oxo3methyloctanoyl-[acyl-carrier-protein] synthase (iso-C9:0)
   3-methyl-hexanoyl-ACP(iso-C7:0ACP) + H+ + Malonyl-[acyl-carrier → 3-oxo3methyloctanoyl-ACP + Acyl-carrier + CO2  (cytosol)
   Genes: RTMO12345

97. 3-oxo-3-methyl-acyl-[acyl-carrier-protein] reductase (iso-C9:0)
   3-oxo3methyloctanoyl-ACP + H+ + NADPH → 3-Hydroxy-3-methyloctanoyl-[acp] + NADP+  (cytosol)
   Genes: RTMO12345

98. 3-hydroxy-3-methylacyl-[acyl-carrier-protein] dehydratase (iso-C9:0)
   3-Hydroxy-3-methyloctanoyl-[acp] → Water + Trans-3-methyloct-2-enoyl-[acyl-carrier protein]  (cytosol)
   Genes: RTMO12345

99. 3-Methyl-Octanoyl-[acp]:NAD+ trans-2-oxidoreductase
   H+ + NADH + Trans-3-methyloct-2-enoyl-[acyl-carrier protein] → 3-methyl-octanoyl-ACP(iso-C9:0ACP) + NAD+  (cytosol)
   Genes: RTMO12345

100. 3-oxo3methyldecanoyl-[acyl-carrier-protein] synthase (iso-C11:0)
   3-methyl-octanoyl-ACP(iso-C9:0ACP) + H+ + Malonyl-[acyl-carrier → 3-oxo3methyldecanoyl-ACP + Acyl-carrier + CO2  (cytosol)
   Genes: RTMO12345

101. 3-oxo-3-methyl-acyl-[acyl-carrier-protein] reductase (iso-C11:0)
   3-oxo3methyldecanoyl-ACP + H+ + NADPH → 3-Hydroxy-3-methyldecanoyl-[acp] + NADP+  (cytosol)
   Genes: RTMO12345

102. 3-hydroxy-3-methylacyl-[acyl-carrier-protein] dehydratase (iso-C11:0)
   3-Hydroxy-3-methyldecanoyl-[acp] → Water + Trans-3-methyldec-2-enoyl-[acyl-carrier protein]  (cytosol)
   Genes: RTMO12345

103. 3-Methyl-Decanoyl-[acp]:NAD+ trans-2-oxidoreductase
   H+ + NADH + Trans-3-methyldec-2-enoyl-[acyl-carrier protein] → 3-methyl-decanoyl-ACP(iso-C11:0ACP) + NAD+  (cytosol)
   Genes: RTMO12345

104. 3-oxo3methyldodecanoyl-[acyl-carrier-protein] synthase (iso-C13:0)
   3-methyl-decanoyl-ACP(iso-C11:0ACP) + H+ + Malonyl-[acyl-carrier → 3-oxo3methyldodecanoyl-ACP + Acyl-carrier + CO2  (cytosol)
   Genes: RTMO12345

105. 3-oxo-3-methyl-acyl-[acyl-carrier-protein] reductase (iso-C13:0)
   3-oxo3methyldodecanoyl-ACP + H+ + NADPH → 3-Hydroxy-3-methyldodecanoyl-[acp] + NADP+  (cytosol)
   Genes: RTMO12345

106. 3-hydroxy-3-methylacyl-[acyl-carrier-protein] dehydratase (iso-C13:0)
   3-Hydroxy-3-methyldodecanoyl-[acp] → Water + Trans-3-methyldodec-2-enoyl-[acyl-carrier protein]  (cytosol)
   Genes: RTMO12345

107. 3-Methyl-Dodecanoyl-[acp]:NAD+ trans-2-oxidoreductase
   H+ + NADH + Trans-3-methyldodec-2-enoyl-[acyl-carrier protein] → 3-methyl-dodecanoyl-ACP(iso-C13:0ACP) + NAD+  (cytosol)
   Genes: RTMO12345

108. 3-oxo3methyltetradecanoyl-[acyl-carrier-protein] synthase (iso-C15:0)
   3-methyl-dodecanoyl-ACP(iso-C13:0ACP) + H+ + Malonyl-[acyl-carrier → 3-oxo3methyltetradecanoyl-ACP + Acyl-carrier + CO2  (cytosol)
   Genes: RTMO12345

109. 3-oxo-3-methyl-acyl-[acyl-carrier-protein] reductase (iso-C15:0)
   3-oxo3methyltetradecanoyl-ACP + H+ + NADPH → 3-Hydroxy-3-methyltetradecanoyl-[acp] + NADP+  (cytosol)
   Genes: RTMO12345

110. 3-hydroxy-3-methylacyl-[acyl-carrier-protein] dehydratase (iso-C15:0)
   3-Hydroxy-3-methyltetradecanoyl-[acp] → Water + Trans-3-methyltetradec-2-enoyl-[acyl-carrier protein]  (cytosol)
   Genes: RTMO12345

111. 3-Methyl-Tetradecanoyl-[acp]:NAD+ trans-2-oxidoreductase
   H+ + NADH + Trans-3-methyltetradec-2-enoyl-[acyl-carrier protein] → 3-methyl-tetradecanoyl-ACP(iso-C15:0ACP) + NAD+  (cytosol)
   Genes: RTMO12345

112. 3-oxo3methylhexadecanoyl-[acyl-carrier-protein] synthase (iso-C17:0)
   3-methyl-tetradecanoyl-ACP(iso-C15:0ACP) + H+ + Malonyl-[acyl-carrier → 3-oxo3methylhexadecanoyl-ACP + Acyl-carrier + CO2  (cytosol)
   Genes: RTMO12345

113. 3-oxo-3-methyl-acyl-[acyl-carrier-protein] reductase (iso-C17:0)
   3-oxo3methylhexadecanoyl-ACP + H+ + NADPH → 3-Hydroxy-3-methylhexadecanoyl-[acp] + NADP+  (cytosol)
   Genes: RTMO12345

114. 3-hydroxy-3-methylacyl-[acyl-carrier-protein] dehydratase (iso-C17:0)
   3-Hydroxy-3-methylhexadecanoyl-[acp] → Water + Trans-3-methylhexadec-2-enoyl-[acyl-carrier protein]  (cytosol)
   Genes: RTMO12345

115. 3-Methyl-Hexadecanoyl-[acp]:NAD+ trans-2-oxidoreductase
   H+ + NADH + Trans-3-methylhexadec-2-enoyl-[acyl-carrier protein] → 3-methyl-hexadecanoyl-ACP(iso-C17:0ACP) + NAD+  (cytosol)
   Genes: RTMO12345

116. 3-Methyl-Hexadecanoyl-[acp]:NADp+ trans-2-oxidoreductase
   H+ + NADPH + Trans-3-methylhexadec-2-enoyl-[acyl-carrier protein] → 3-methyl-hexadecanoyl-ACP(iso-C17:0ACP) + NADP+  (cytosol)
   Genes: RTMO12345

117. 3-Methyl-Tetradecanoyl-[acp]:NADp+ trans-2-oxidoreductase
   H+ + NADPH + Trans-3-methyltetradec-2-enoyl-[acyl-carrier protein] → 3-methyl-tetradecanoyl-ACP(iso-C15:0ACP) + NADP+  (cytosol)
   Genes: RTMO12345

118. 3-Methyl-Dodecanoyl-[acp]:NADp+ trans-2-oxidoreductase
   H+ + NADPH + Trans-3-methyldodec-2-enoyl-[acyl-carrier protein] → 3-methyl-dodecanoyl-ACP(iso-C13:0ACP) + NADP+  (cytosol)
   Genes: RTMO12345

119. 3-Methyl-Decanoyl-[acp]:NADp+ trans-2-oxidoreductase
   H+ + NADPH + Trans-3-methyldec-2-enoyl-[acyl-carrier protein] → 3-methyl-decanoyl-ACP(iso-C11:0ACP) + NADP+  (cytosol)
   Genes: RTMO12345

120. 3-Methyl-Octanoyl-[acp]:NADp+ trans-2-oxidoreductase
   H+ + NADPH + Trans-3-methyloct-2-enoyl-[acyl-carrier protein] → 3-methyl-octanoyl-ACP(iso-C9:0ACP) + NADP+  (cytosol)
   Genes: RTMO12345

121. 3-Methyl-Hexanoyl-[acp]:NADp+ trans-2-oxidoreductase
   H+ + NADPH + Trans-3-methylhex-2-enoyl-[acyl-carrier protein] → 3-methyl-hexanoyl-ACP(iso-C7:0ACP) + NADP+  (cytosol)
   Genes: RTMO12345

122. 3-oxo-2-Methylpentanoyl-[acyl-carrier-protein] synthase (iso-C6:0)
   H+ + 2-Methylpropanoyl-ACP + Malonyl-[acyl-carrier → 3-oxo-2-methylpentanoyl-ACP + Acyl-carrier + CO2  (cytosol)
   Genes: RTMO12345

123. 3-oxo-2-methylacyl-[acyl-carrier-protein] reductase (iso-C6:0)
   3-oxo-2-methylpentanoyl-ACP + H+ + NADPH → 3-Hydroxy-2-methylpentanoyl-[acp] + NADP+  (cytosol)
   Genes: RTMO12345

124. 3-hydroxy-2-methyl-acyl-[acyl-carrier-protein] dehydratase (iso-C6:0)
   3-Hydroxy-2-methylpentanoyl-[acp] → Water + Trans-2-methyl-Pent-2-enoyl-[acyl-carrier protein]  (cytosol)
   Genes: RTMO12345

125. 2-methyl-pentanoyl-[acp]:NAD+ trans-2-oxidoreductase
   H+ + NADH + Trans-2-methyl-Pent-2-enoyl-[acyl-carrier protein] → 2-methyl-pentanoyl-ACP(iso-C65:0ACP) + NAD+  (cytosol)
   Genes: RTMO12345

126. 3-oxo-2-methylheptanoyl-[acyl-carrier-protein] synthase (iso-C8:0)
   2-methyl-pentanoyl-ACP(iso-C65:0ACP) + H+ + Malonyl-[acyl-carrier → 3-oxo-2-methylheptanoyl-ACP + Acyl-carrier + CO2  (cytosol)
   Genes: RTMO12345

127. 3-oxoacyl-[acyl-carrier-protein] reductase (iso-C8:0)
   3-oxo-2-methylheptanoyl-ACP + H+ + NADPH → 3-Hydroxy-2-methyl-heptanoyl-[acp] + NADP+  (cytosol)
   Genes: RTMO12345

128. 3-hydroxyacyl-[acyl-carrier-protein] dehydratase (iso-C8:0)
   3-Hydroxy-2-methyl-heptanoyl-[acp] → Water + Trans-2-methyl-Hept-2-enoyl-[acyl-carrier protein]  (cytosol)
   Genes: RTMO12345

129. 2-methyl-heptanoyl-[acp]:NAD+ trans-2-oxidoreductase
   H+ + NADH + Trans-2-methyl-Hept-2-enoyl-[acyl-carrier protein] → 2-methyl-heptanoyl-ACP(iso-C8:0ACP) + NAD+  (cytosol)
   Genes: RTMO12345

130. 3-oxo-2-methyl-nonanoyl-[acyl-carrier-protein] synthase (iso-C10:0)
   2-methyl-heptanoyl-ACP(iso-C8:0ACP) + H+ + Malonyl-[acyl-carrier → 3-oxo-2-methyl-nonanoyl-ACP + Acyl-carrier + CO2  (cytosol)
   Genes: RTMO12345

131. 3-oxoacyl-[acyl-carrier-protein] reductase (iso-C10:0)
   3-oxo-2-methyl-nonanoyl-ACP + H+ + NADPH → 3-Hydroxy-2-methyl-nonanoyl-[acp] + NADP+  (cytosol)
   Genes: RTMO12345

132. 3-hydroxyacyl-[acyl-carrier-protein] dehydratase (iso-C10:0)
   3-Hydroxy-2-methyl-nonanoyl-[acp] → Water + Trans-2-methyl-Non-2-enoyl-[acyl-carrier protein]  (cytosol)
   Genes: RTMO12345

133. 2-methylnonanoyl-[acp]:NAD+ trans-2-oxidoreductase
   H+ + NADH + Trans-2-methyl-Non-2-enoyl-[acyl-carrier protein] → 2-methyl-nonanoyl-ACP(iso-C10:0ACP) + NAD+  (cytosol)
   Genes: RTMO12345

134. 3-oxo-2-methyl-undecanoyl-[acyl-carrier-protein] synthase (iso-C12:0)
   2-methyl-nonanoyl-ACP(iso-C10:0ACP) + H+ + Malonyl-[acyl-carrier → 3-oxo-2-methyl-undecanoyl-ACP + Acyl-carrier + CO2  (cytosol)
   Genes: RTMO12345

135. 3-oxoacyl-[acyl-carrier-protein] reductase (iso-C12:0)
   3-oxo-2-methyl-undecanoyl-ACP + H+ + NADPH → 3-Hydroxy-2-methyl-undecanoyl-[acp] + NADP+  (cytosol)
   Genes: RTMO12345

136. 3-hydroxyacyl-[acyl-carrier-protein] dehydratase (iso-C12:0)
   3-Hydroxy-2-methyl-undecanoyl-[acp] → Water + Trans-2-methyl-Undec-2-enoyl-[acyl-carrier protein]  (cytosol)
   Genes: RTMO12345

137. 2-methyl-Undecanoyl-[acp]:NAD+ trans-2-oxidoreductase
   H+ + NADH + Trans-2-methyl-Undec-2-enoyl-[acyl-carrier protein] → 2-Methyl-Undecanoyl-ACP(iso-C12:0ACP) + NAD+  (cytosol)
   Genes: RTMO12345

138. 3-oxo-2-methyl-tridecanoyl-[acyl-carrier-protein] synthase (iso-C15:0)
   2-Methyl-Undecanoyl-ACP(iso-C12:0ACP) + H+ + Malonyl-[acyl-carrier → 3-oxo-2-methyltridecanoyl-ACP + Acyl-carrier + CO2  (cytosol)
   Genes: RTMO12345

139. 3-oxoacyl-[acyl-carrier-protein] reductase (iso-C14:0)
   3-oxo-2-methyltridecanoyl-ACP + H+ + NADPH → 3-Hydroxy-2-methyl-tridecanoyl-[acp] + NADP+  (cytosol)
   Genes: RTMO12345

140. 3-hydroxyacyl-[acyl-carrier-protein] dehydratase (iso-C14:0)
   3-Hydroxy-2-methyl-tridecanoyl-[acp] → Water + Trans-2-methyl-Tridec-2-enoyl-[acyl-carrier protein]  (cytosol)
   Genes: RTMO12345

141. 2-methyl-Tridecanoyl-[acp]:NAD+ trans-2-oxidoreductase
   H+ + NADH + Trans-2-methyl-Tridec-2-enoyl-[acyl-carrier protein] → 2-methyl-Tridecanoyl-ACP(iso-C14:0ACP) + NAD+  (cytosol)
   Genes: RTMO12345

142. 3-oxo-2-methyl-pentadecanoyl-[acyl-carrier-protein] synthase (iso-C16:0)
   2-methyl-Tridecanoyl-ACP(iso-C14:0ACP) + H+ + Malonyl-[acyl-carrier → 3-oxo-2-methyl-pentadecanoyl-ACP + Acyl-carrier + CO2  (cytosol)
   Genes: RTMO12345

143. 3-oxoacyl-[acyl-carrier-protein] reductase (iso-C16:0)
   3-oxo-2-methyl-pentadecanoyl-ACP + H+ + NADPH → 3-Hydroxy-2-methyl-pentadecanoyl-[acp] + NADP+  (cytosol)
   Genes: RTMO12345

144. 3-hydroxy-methyl-acyl-[acyl-carrier-protein] dehydratase (iso-C16:0)
   3-Hydroxy-2-methyl-pentadecanoyl-[acp] → Water + Trans-2-methyl-Pentadec-2-enoyl-[acyl-carrier protein]  (cytosol)
   Genes: RTMO12345

145. 2-methyl-Pentadecanoyl-[acp]:NAD+ trans-2-oxidoreductase
   H+ + NADH + Trans-2-methyl-Pentadec-2-enoyl-[acyl-carrier protein] → 2-Methyl-Pentadecanoyl-ACP(iso-C16:0ACP) + NAD+  (cytosol)
   Genes: RTMO12345

146. 2-Methyl-Pentadecanoyl-[acp]:NADP+ trans-2-oxidoreductase
   H+ + NADPH + Trans-2-methyl-Pentadec-2-enoyl-[acyl-carrier protein] → 2-Methyl-Pentadecanoyl-ACP(iso-C16:0ACP) + NADP+  (cytosol)
   Genes: RTMO12345

147. 2-Methyl-Tridecanoyl-[acp]:NADP+ trans-2-oxidoreductase
   H+ + NADPH + Trans-2-methyl-Tridec-2-enoyl-[acyl-carrier protein] → 2-methyl-Tridecanoyl-ACP(iso-C14:0ACP) + NADP+  (cytosol)
   Genes: RTMO12345

148. 2-Methyl-Undecanoyl-[acp]:NADP+ trans-2-oxidoreductase
   H+ + NADPH + Trans-2-methyl-Undec-2-enoyl-[acyl-carrier protein] → 2-Methyl-Undecanoyl-ACP(iso-C12:0ACP) + NADP+  (cytosol)
   Genes: RTMO12345

149. 2-methyl-nonanoyl-[acp]:NADP+ trans-2-oxidoreductase
   H+ + NADPH + Trans-2-methyl-Non-2-enoyl-[acyl-carrier protein] → 2-methyl-nonanoyl-ACP(iso-C10:0ACP) + NADP+  (cytosol)
   Genes: RTMO12345

150. 2-methyl-heptanoyl-[acp]:NADP+ trans-2-oxidoreductase
   H+ + NADPH + Trans-2-methyl-Hept-2-enoyl-[acyl-carrier protein] → 2-methyl-heptanoyl-ACP(iso-C8:0ACP) + NADP+  (cytosol)
   Genes: RTMO12345

151. 2-methyl-pentanoyl-[acp]:NADp+ trans-2-oxidoreductase
   H+ + NADPH + Trans-2-methyl-Pent-2-enoyl-[acyl-carrier protein] → 2-methyl-pentanoyl-ACP(iso-C65:0ACP) + NADP+  (cytosol)
   Genes: RTMO12345

152. (3R)-3-Hydroxybutanoyl-[acyl-carrier-protein] hydro-lyase, EC 2.3.1.85, 4.2.1.58, 2.3.1.86, 4.2.1.59, 2.3.1.-
   3-Hydroxyhexanoyl-[acp] → Water + Trans-Hex-2-enoyl-[acyl-carrier protein]  (cytosol)
   Genes: RTMO12345

153. hexanoyl-[acp]:NAD+ trans-2-oxidoreductase, EC 2.3.1.86
   H+ + NADPH + Trans-Hex-2-enoyl-[acyl-carrier protein] → Hexanoyl-ACP (n-C6:0ACP) + NADP+  (cytosol)
   Genes: RTMO05955

154. hexanoyl-[acp]:NAD+ trans-2-oxidoreductase, EC 2.3.1.-
   H+ + NADH + Trans-Hex-2-enoyl-[acyl-carrier protein] → Hexanoyl-ACP (n-C6:0ACP) + NAD+  (cytosol)
   Genes: RTMO06135

155. (3R)-3-Hydroxybutanoyl-[acyl-carrier-protein] hydro-lyase, EC 2.3.1.85, 4.2.1.58, 2.3.1.86, 4.2.1.61, 4.2.1.59, 2.3.1.-
   (3R)-3-Hydroxyoctanoyl-[acyl-carrier → Water + trans-Oct-2-enoyl-[acp]  (cytosol)
   Genes: RTMO12345

156. octanoyl-[acp]:NAD+ trans-2-oxidoreductase, EC 1.3.1.9, 2.3.1.-
   H+ + NADH + trans-Oct-2-enoyl-[acp] → NAD+ + Octanoyl-[acp]  (cytosol)
   Genes: RTMO12345

157. Enoyl-[acyl-carrier-protein] reductase (NADPH) (n-C8:0), EC 2.3.1.86
   H+ + NADPH + trans-Oct-2-enoyl-[acp] → NADP+ + Octanoyl-[acp]  (cytosol)
   Genes: RTMO12345

158. (3R)-3-Hydroxybutanoyl-[acyl-carrier-protein] hydro-lyase, EC 2.3.1.85, 4.2.1.58, 4.2.1.60, 2.3.1.86, 4.2.1.61, 4.2.1.59, 2.3.1.-
   (3R)-3-Hydroxydecanoyl-[acyl-carrier → Water + trans-Dec-2-enoyl-[acp]  (cytosol)
   Genes: RTMO12345

159. decanoyl-[acp]:NAD+ trans-2-oxidoreductase, EC 1.3.1.9, 2.3.1.-
   H+ + NADH + trans-Dec-2-enoyl-[acp] → Decanoyl-[acp] + NAD+  (cytosol)
   Genes: RTMO12345

160. Enoyl-[acyl-carrier-protein] reductase (NADPH) (n-C10:0), EC 2.3.1.86
   H+ + NADPH + trans-Dec-2-enoyl-[acp] → Decanoyl-[acp] + NADP+  (cytosol)
   Genes: RTMO12345

161. (3R)-3-Hydroxybutanoyl-[acyl-carrier-protein] hydro-lyase, EC 2.3.1.85, 4.2.1.58, 4.2.1.60, 2.3.1.86, 4.2.1.61, 4.2.1.59, 2.3.1.-
   (R)-3-Hydroxydodecanoyl-[acp] → Water + trans-Dodec-2-enoyl-[acp]  (cytosol)
   Genes: RTMO12345

162. dodecanoyl-[acp]:NAD+ trans-2-oxidoreductase, EC 1.3.1.9, 2.3.1.-
   H+ + NADH + trans-Dodec-2-enoyl-[acp] → Dodecanoyl-[acyl-carrier + NAD+  (cytosol)
   Genes: RTMO12345

163. Enoyl-[acyl-carrier-protein] reductase (NADPH) (n-C12:0), EC 2.3.1.86
   H+ + NADPH + trans-Dodec-2-enoyl-[acp] → Dodecanoyl-[acyl-carrier + NADP+  (cytosol)
   Genes: RTMO12345

164. (3R)-3-Hydroxypalmitoyl-[acyl-carrier-protein] hydro-lyase, EC 2.3.1.85, 2.3.1.86, 4.2.1.61, 4.2.1.59, 2.3.1.-
   (3R)-3-Hydroxytetradecanoyl-[acyl-carrier → Water + trans-Tetradec-2-enoyl-[acp]  (cytosol)
   Genes: RTMO12345

165. tetradecanoyl-[acp]:NAD+ trans-2-oxidoreductase, EC 1.3.1.9, 2.3.1.-
   H+ + NADH + trans-Tetradec-2-enoyl-[acp] → Tetradecanoyl-[acp] + NAD+  (cytosol)
   Genes: RTMO12345

166. Enoyl-[acyl-carrier-protein] reductase (NADPH) (n-C14:0), EC 2.3.1.86
   H+ + NADPH + trans-Tetradec-2-enoyl-[acp] → Tetradecanoyl-[acp] + NADP+  (cytosol)
   Genes: RTMO12345

167. (3R)-3-hydroxypalmitoyl-[acyl-carrier-protein] hydro-lyase, EC 2.3.1.85, 2.3.1.86, 4.2.1.61, 4.2.1.59, 2.3.1.-
   (3R)-3-Hydroxypalmitoyl-[acyl-carrier → Water + trans-Hexadec-2-enoyl-[acp]  (cytosol)
   Genes: RTMO12345

168. hexadecanoyl-[acp]:NAD+ trans-2-oxidoreductase, EC 1.3.1.9, 2.3.1.-
   H+ + NADH + trans-Hexadec-2-enoyl-[acp] → NAD+ + Hexadecanoyl-[acp]  (cytosol)
   Genes: RTMO12345

169. Enoyl-[acyl-carrier-protein] reductase (NADPH) (n-C16:0), EC 1.3.1.10
   H+ + NADPH + trans-Hexadec-2-enoyl-[acp] → NADP+ + Hexadecanoyl-[acp]  (cytosol)
   Genes: RTMO12345